GCF_000349945.1 (allons42/eBiota): Murein Biosynthesis
Organism: an organism or community that the file does not name
12 reactions and 8 genes.
The model file names no subsystems; reactions are grouped by the subsystem or pathway that their identifiers have in BiGG, VMH, KEGG or MetaCyc, so a group may be only a fragment of its pathway.

1. N-Acetylneuraminate pyruvate-lyase (ACNPLYS), EC 2.5.1.56
   N-Acetyl-D-mannosamine + H2O + Phosphoenolpyruvate -> N-Acetylneuraminate + Phosphate  (cytosol)
   Genes: WP_015435068.1

2. Murein D,D-carboxypeptidase (murein5p3p) (periplasm) (MDDCP5pp), EC 3.4.16.4
   H2O + Two linked disacharide pentapeptide and tripeptide murein units (uncrosslinked, middle of chain) -> D-Alanine + Two linked disacharide tetrapeptide and tripeptide murein units (uncrosslinked, middle of chain)  (periplasm)
   Genes: WP_015433793.1 or WP_015437810.1

3. Murein polymerizing transglycosylase (MPTG)
   2 Undecaprenyl-diphospho-N-acetylmuramoyl-(N-acetylglucosamine)-L-ala-D-glu-meso-2,6-diaminopimeloyl-D-ala-D-ala [cytosol] -> 2 H+ [cytosol] + 2 Undecaprenyl diphosphate [cytosol] + Two linked disacharide pentapeptide murein units (uncrosslinked, middle of chain) [periplasm]
   Genes: WP_015436834.1 or WP_015437415.1 or WP_015437801.1 or (WP_015436834.1 and WP_015437801.1)

4. Murein crosslinking transpeptidase 1A:(A2pm->D-ala) (periplasm) (MCTP1App)
   Two linked disacharide pentapeptide murein units (uncrosslinked, middle of chain) -> D-Alanine + Two disacharide linked murein units, pentapeptide crosslinked tetrapeptide (A2pm->D-ala) (middle of chain)  (periplasm)
   Genes: WP_015437318.1 or WP_015437801.1 or WP_051071715.1

5. Murein D,D-carboxypeptidase (murein5px4p) (periplasm) (MDDCP1pp), EC 3.4.16.4
   H2O + Two disacharide linked murein units, pentapeptide crosslinked tetrapeptide (A2pm->D-ala) (middle of chain) -> D-Alanine + Two disacharide linked murein units, tetrapeptide corsslinked tetrapeptide (A2pm->D-ala) (middle of chain)  (periplasm)
   Genes: WP_015433793.1 or WP_015437810.1

6. Murein crosslinking transpeptidase 1B:(A2pm->A2pm) (periplasm) (MCTP1Bpp)
   Two linked disacharide pentapeptide murein units (uncrosslinked, middle of chain) -> D-Alanyl-D-alanine + Two disacharide linked murein units, pentapeptide corsslinked tripeptide (A2pm->A2pm) (middle of chain)  (periplasm)
   Genes: WP_015437801.1

7. Murein L,D-carboxypeptidase (murein5px3p) (periplasm) (MLDCP3App), EC 3.4.17.13
   H2O + Two disacharide linked murein units, pentapeptide corsslinked tripeptide (A2pm->A2pm) (middle of chain) -> D-Alanyl-D-alanine + Two disacharide linked murein units, tripeptide crosslinked tripeptide (A2pm->A2pm) (middle of chain)  (periplasm)

8. Murein D,D-carboxypeptidase (murein5p5p) (periplasm) (MDDCP3pp), EC 3.4.16.4
   H2O + Two linked disacharide pentapeptide murein units (uncrosslinked, middle of chain) -> D-Alanine + Two linked disacharide pentapeptide and tetrapeptide murein units (uncrosslinked, middle of chain)  (periplasm)
   Genes: WP_015433793.1 or WP_015437810.1

9. Murein D,D-carboxypeptidase (murein5p4p) (periplasm) (MDDCP4pp), EC 3.4.16.4
   H2O + Two linked disacharide pentapeptide and tetrapeptide murein units (uncrosslinked, middle of chain) -> D-Alanine + Two linked disacharide tetrapeptide murein units (uncrosslinked, middle of chain)  (periplasm)
   Genes: WP_015433793.1 or WP_015437810.1

10. Murein polymerizing transglycosylase 2 (three linked units) (MPTG2)
   Undecaprenyl-diphospho-N-acetylmuramoyl-(N-acetylglucosamine)-L-ala-D-glu-meso-2,6-diaminopimeloyl-D-ala-D-ala [cytosol] + Two linked disacharide pentapeptide murein units (uncrosslinked, middle of chain) [periplasm] -> H+ [cytosol] + Undecaprenyl diphosphate [cytosol] + Three linked disacharide pentapeptide murein units (uncrosslinked, middle of chain) [periplasm]
   Genes: WP_015436834.1 or WP_015437415.1 or WP_015437801.1 or (WP_015436834.1 and WP_015437801.1)

11. Murein crosslinking transpeptidase 1A:(A2pm->D-ala) (periplasm) (MCTP2App)
   Three linked disacharide pentapeptide murein units (uncrosslinked, middle of chain) -> 2 D-Alanine + Three disacharide linked murein units (pentapeptide crosslinked tetrapeptide (A2pm->D-ala) tetrapeptide corsslinked tetrapeptide (A2pm->D-ala)) (middle of chain)  (periplasm)
   Genes: WP_015437318.1 or WP_015437801.1 or WP_051071715.1

12. Murein D,D-carboxypeptidase (murein5px4px4p) (periplasm) (MDDCP2pp), EC 3.4.16.4
   H2O + Three disacharide linked murein units (pentapeptide crosslinked tetrapeptide (A2pm->D-ala) tetrapeptide corsslinked tetrapeptide (A2pm->D-ala)) (middle of chain) -> D-Alanine + Three disacharide linked murein units (tetrapeptide crosslinked tetrapeptide (A2pm->D-ala) & tetrapeptide corsslinked tetrapeptide (A2pm->D-ala)) (middle of chain)  (periplasm)
   Genes: WP_015433793.1 or WP_015437810.1